Path2Models BMID000000140383: Caprolactam degradation
Organism: Pseudomonas syringae pv. tomato (strain DC3000)
6 reactions and 8 genes.
The model assigns no subsystems; reactions are grouped by the KEGG pathway of their KEGG reaction, so a group may be only a fragment of its pathway. Arrows are two-way because the pipeline did not curate directions.

- H2O + 2,3-didehydroadipoyl-CoA ⇌ 3-hydroxyadipyl-CoA in the intracellular. (3S)-3-hydroxyacyl-CoA hydro-lyase (EC 4.2.1.17), encoded by PSPTO_RS10695 [PSPTO_2065] or PSPTO_RS14060 [PSPTO_2719] or PSPTO_RS16345 [PSPTO_3163] or fadB [PSPTO_3517].
- H(+) + NADH(2-) + 3-oxoadipyl-CoA(5-) ⇌ 3-hydroxyadipyl-CoA + NAD(+) in the intracellular. (S)-3-hydroxyacyl-CoA:NAD+ oxidoreductase (EC 1.1.1.157, 1.1.1.35), encoded by fadB [PSPTO_3517].
- H(+) + NADH(2-) + 6-oxohexanoate ⇌ 6-hydroxyhexanoate + NAD(+) in the intracellular. 6-Hydroxyhexanoate:NAD oxidoreductase (EC 1.1.1.258), encoded by PSPTO_RS11340 [PSPTO_2182].
- H(+) + NADPH + 6-oxohexanoate ⇌ 6-hydroxyhexanoate + NADP(+) in the intracellular. 6-Hydroxyhexanoate:NADP+ oxidoreductase (EC 1.1.1.2), encoded by PSPTO_RS11340 [PSPTO_2182].
- H2O + hexano-6-lactone ⇌ H(+) + 6-hydroxyhexanoate in the intracellular. epsilon-Caprolactone lactonohydrolase (EC 3.1.1.-, 3.1.1.17), encoded by PSPTO_RS07075 [PSPTO_1345] or PSPTO_RS12820 [PSPTO_2470].
- H2O + NADP(+) + 6-oxohexanoate ⇌ 2 H(+) + adipate(2-) + NADPH in the intracellular. 6-oxohexanoate:NADP oxidoreductase (EC 1.2.1.4, 1.2.1.63), encoded by PSPTO_RS17185 [PSPTO_3323].